Transport in Alloprevotella tannerae ATCC 51259
Subsystem of 626522.3 (emmamglass/bacterialvaginosis_interactions), a genome-scale metabolic model of Alloprevotella tannerae ATCC 51259. It holds 60 reactions.
The model file names no subsystems; reactions are grouped by the subsystem or pathway that their identifiers have in BiGG, VMH, KEGG or MetaCyc, so a group may be only a fragment of its pathway.

- H+ [extracellular] + Nitrite [extracellular] + 3 methymenaquinol 7 [extracellular] ⇌ 3 methylmenaquinone 7 [cytosol] + 2 H2O [cytosol] + NH3 [cytosol]. Nitrite Reductase (EC 1.7.2.2), no gene assigned.
- 2 Co3+ [extracellular] + methymenaquinol 7 [extracellular] ⇌ 2 H+ [cytosol] + 2 Co2+ [cytosol] + methylmenaquinone 7 [cytosol]. Co(III) Reductase: S. oneidensis, no gene assigned.
- Co2+ [extracellular] ⇌ Co2+ [cytosol]. cobalt (Co+2) transport via diffusion (extracellular to periplasm), no gene assigned.
- (2R)-2-azaniumyl-4-{[(2R)-2-azaniumyl-2-carboxylatoethyl]sulfanyl}butanoate [extracellular] ⇌ (2R)-2-azaniumyl-4-{[(2R)-2-azaniumyl-2-carboxylatoethyl]sulfanyl}butanoate [cytosol]. L-cystine transport, no gene assigned.
- gly-L-met [extracellular] ⇌ gly-L-met [cytosol]. Dipeptide transport (gly-met), no gene assigned.
- UDP-N-acetylglucosamine [extracellular] ⇌ UDP-N-acetylglucosamine [cytosol]. UDP-N-acetyl-D-glucosamine transport via diffusion (extracellular to periplasm), no gene assigned.
- 2 Cl- [extracellular] + H+ [extracellular] ⇌ 2 Cl- [cytosol] + H+ [cytosol]. Chloride/Proton Antiport, no gene assigned.
- Farnesylfarnesylgeraniol [extracellular] ⇌ Farnesylfarnesylgeraniol [cytosol]. all-trans-Octaprenyl diphosphate, no gene assigned.
- NH3 [extracellular] + K+ [extracellular] ⇌ K+ [cytosol] + NH3 [cytosol]. ammonium transport out via K+ antiport, no gene assigned.
- fructoselysine [extracellular] ⇌ fructoselysine [cytosol]. fructoselysine transporter via diffusion (extracellular), no gene assigned.
- Mg [extracellular] ⇌ Mg [cytosol]. magnesium transport in/out via permease (no H+) (EC 1.A.35.-.-), no gene assigned.
- Na+ [extracellular] + Ca2+ [extracellular] ⇌ Ca2+ [cytosol] + Na+ [cytosol]. calcium / sodium antiporter (1:1), no gene assigned.
- CMP-KDO [extracellular] ⇌ CMP-KDO [cytosol]. Trans-Rxnbwi-115630.Cg.Maizeexp.Cmp-Kdo_Cmp-Kdo, no gene assigned.
- Tetradecenoyl-CoA [extracellular] + H2O [extracellular] + ATP [cytosol] ⇌ Tetradecenoyl-CoA [cytosol] + ADP [cytosol] + Phosphate [cytosol] + H+ [cytosol]. fatty acid peroxisomal transport via ABC system, no gene assigned.
- Citrate [extracellular] + Isocitrate [extracellular] ⇌ Citrate [cytosol] + Isocitrate [cytosol]. Tricarboxylate Transport Protein, no gene assigned.
- FADH2 [extracellular] ⇌ FADH2 [cytosol]. Intracellular_FADH2_transport, no gene assigned.
- L-ala-L-leu [extracellular] ⇌ L-ala-L-leu [cytosol]. Dipeptide transport (ala-leu), no gene assigned.
- 2 NADPH [cytosol] + O2 [cytosol] + 14 H+ [cytosol] → 2 H2O [extracellular] + 2 NADP [cytosol] + 12 H+ [extracellular]. Light_rxn_1, no gene assigned.
- N-Acetyl-D-glucosamine1-phosphate [extracellular] ⇌ N-Acetyl-D-glucosamine1-phosphate [cytosol]. N-acetyl-D-glucosamine 1-phosphate transport via diffusion (extracellular to periplasm), no gene assigned.
- gly-L-asn [extracellular] ⇌ gly-L-asn [cytosol]. Dipeptide transport (gly-asn), no gene assigned.
- L-alanine-D-glutamate-meso-2,6-diaminoheptanedioate-D-alanine [extracellular] ⇌ L-alanine-D-glutamate-meso-2,6-diaminoheptanedioate-D-alanine [cytosol]. LalaDgluMdapDala (pentapeptide) transport via diffusion (extracellular to periplasm), no gene assigned.
- dAMP [extracellular] ⇌ dAMP [cytosol]. dAMP transport via diffusion (extracellular to periplasm), no gene assigned.
- L-Prolinylglycine [extracellular] ⇌ L-Prolinylglycine [cytosol]. L-Prolinylglycine transport via diffusion (extracellular to periplasm), no gene assigned.
- Dethiobiotin [extracellular] ⇌ Dethiobiotin [cytosol]. Transport of dethiobiotin, mitochondrial, no gene assigned.
- Phytate [extracellular] ⇌ Phytate [cytosol]. myo-inositol phosphate transport via diffusion (extracellular to periplasm), no gene assigned.
- TPP [extracellular] ⇌ TPP [cytosol]. Thiamine Diphosphate Transport (Plastidial Membrane), no gene assigned.
- Mn2+ [extracellular] ⇌ Mn2+ [cytosol]. manganese transport in via permease (no H+), no gene assigned.
- O2 [extracellular] ⇌ O2 [cytosol]. Trans-Rxnavi-26568.Ce, no gene assigned.
- 4 Fe2+ [extracellular] + O2 [extracellular] + 4 H+ [extracellular] ⇌ 2 H2O [cytosol] + 4 fe3 [cytosol]. Ferric Iron Updtake (Oxidizing), Plasma Membrane, no gene assigned.
- kdo2-lipid iva [extracellular] ⇌ kdo2-lipid iva [cytosol]. KDO(2)-lipid IV A transport via vector (periplasm to extracellular), no gene assigned.
- Farnesyldiphosphate [extracellular] ⇌ Farnesyldiphosphate [cytosol]. farnesyl diphosphate transport (mitochondrial), no gene assigned.
- Ala-Ala [extracellular] ⇌ Ala-Ala [cytosol]. D-alanyl-D-alanine (DalaDala) transport via diffusion (extracellular to periplasm), no gene assigned.
- L-Cystine [extracellular] + H2O [extracellular] + ATP [cytosol] → ADP [cytosol] + Phosphate [cytosol] + H+ [cytosol] + L-Cystine [cytosol]. L-cystine transport via ABC system (EC 3.A.1.3.-), no gene assigned.
- 3MOP [extracellular] ⇌ 3MOP [cytosol]. 3-Methyl-2-oxopentanoate transport, diffusion, mitochondrial, no gene assigned.
- Pantoate [extracellular] ⇌ Pantoate [cytosol]. pantothenate mitochondrial transport, no gene assigned.
- Nitrite [extracellular] + H+ [extracellular] ⇌ H+ [cytosol] + Nitrite [cytosol]. Nitrite Transport In Via Proton Symport, Reversible, no gene assigned.
- L-ala-L-his [extracellular] ⇌ L-ala-L-his [cytosol]. Dipeptide transport (ala-his), no gene assigned.
- Glycerophosphoglycerol [extracellular] ⇌ Glycerophosphoglycerol [cytosol]. glycerophoglycerol transport via diffusion (extracellular to periplasm), no gene assigned.
- Canavanine [extracellular] ⇌ Canavanine [cytosol]. -, no gene assigned.
- 5-Methyltetrahydrofolate [extracellular] ⇌ 5-Methyltetrahydrofolate [cytosol]. 5-Methyltetrahydrofolate mitochondrial transport via diffusion, no gene assigned.
- Sphinganine 1-phosphate [extracellular] ⇌ Sphinganine 1-phosphate [cytosol]. sphinganine 1-phosphate endoplasmic reticular transport, no gene assigned.
- 2 H+ [extracellular] + 2 L-Histidine [extracellular] ⇌ 2 H+ [cytosol] + 2 L-Histidine [cytosol]. Cotransport of L-histidine and H+, no gene assigned.
- L-Lysine [extracellular] + H+ [extracellular] ⇌ L-Lysine [cytosol] + H+ [cytosol]. L-Lysine Transport Out Via Proton Antiport Reversible, no gene assigned.
- L-Asparagine [extracellular] ⇌ L-Asparagine [cytosol]. Trans-Rxnbwi-115362.Ce.Maizeexp.Asn_Asn, no gene assigned.
- H+ [extracellular] + L-Threonine [extracellular] ⇌ H+ [cytosol] + L-Threonine [cytosol]. Trans-Rxnbwi-115637.Ce.Maizeexp.Thr_Thr, no gene assigned.
- L-Tryptophan [extracellular] + H+ [extracellular] ⇌ L-Tryptophan [cytosol] + H+ [cytosol]. Trans-Rxnbwi-115637.Ce.Maizeexp.Trp_Trp (EC 2.A.3.1.-), no gene assigned.
- L-Aspartate [extracellular] + 2 H+ [extracellular] ⇌ L-Aspartate [cytosol] + 2 H+ [cytosol]. Aspartate transport via proton symport (2 H) (periplasm), no gene assigned.
- 2 L-Serine [extracellular] + 2 H+ [extracellular] ⇌ 2 L-Serine [cytosol] + 2 H+ [cytosol]. Cotransport of L-serine and H+, no gene assigned.
- 2 L-Phenylalanine [extracellular] + 2 H+ [extracellular] ⇌ 2 L-Phenylalanine [cytosol] + 2 H+ [cytosol]. Cotransport of L-phenylalanine and H+, no gene assigned.
- 2 Glycine [extracellular] + 2 H+ [extracellular] ⇌ 2 Glycine [cytosol] + 2 H+ [cytosol]. Cotransport of L-glycine and H+, no gene assigned.
- H+ [extracellular] + L-Valine [extracellular] ⇌ H+ [cytosol] + L-Valine [cytosol]. Trans-Rxnbwi-115637.Ce.Maizeexp.Val_Val, no gene assigned.
- H+ [extracellular] + L-Isoleucine [extracellular] ⇌ H+ [cytosol] + L-Isoleucine [cytosol]. Trans-Rxnbwi-115637.Ce.Maizeexp.Ile_Ile, no gene assigned.
- 2 H+ [extracellular] + 2 L-Cysteine [extracellular] ⇌ 2 H+ [cytosol] + 2 L-Cysteine [cytosol]. Cotransport of L-cysteine and H+, no gene assigned.
- 2 H+ [extracellular] + 2 L-Leucine [extracellular] ⇌ 2 H+ [cytosol] + 2 L-Leucine [cytosol]. Cotransport of L-leucine and H+, no gene assigned.
- 2 L-Alanine [extracellular] + 2 H+ [extracellular] ⇌ 2 L-Alanine [cytosol] + 2 H+ [cytosol]. Cotransport of L-alanine and H+, no gene assigned.
- L-Arginine [extracellular] + L-Glutamine [extracellular] ⇌ L-Arginine [cytosol] + L-Glutamine [cytosol]. sodium independent glutamine/arginine exchange, no gene assigned.
- UDP-2,3-bis(3-hydroxytetradecanoyl)glucosamine [extracellular] ⇌ UDP-2,3-bis(3-hydroxytetradecanoyl)glucosamine [cytosol]. Trans-Rxnbwi-115630.Ce.Maizeexp.Oh-Myristoyl_Oh-Myristoyl, no gene assigned.
- 2 L-Methionine [extracellular] + 2 H+ [extracellular] ⇌ 2 L-Methionine [cytosol] + 2 H+ [cytosol]. Cotransport of L-methionine and H+, no gene assigned.
- L-Tyrosine [extracellular] + H+ [extracellular] ⇌ H+ [cytosol] + L-Tyrosine [cytosol]. Trans-Rxnbwi-115637.Ce.Maizeexp.Tyr_Tyr (EC 2.A.3.1.-), no gene assigned.
- L-Glutamate [extracellular] + L-Proline [extracellular] ⇌ L-Glutamate [cytosol] + L-Proline [cytosol]. -, no gene assigned.